NAD de novo biosynthesis III in an organism or community that the file does not name
Subsystem of Fischerella-sp-NIES-3754 (paromita98/RECONSTRUCTION-OF-GENOME-SCALE-METABOLIC-MODEL), a genome-scale metabolic model of an organism or community that the file does not name. It holds 6 reactions and 2 genes.

- ATP + Nicotinamide ribonucleotide <=> PPi + NAD in the cytosol. ATP:nicotinamide-nucleotide adenylyltransferase (EC 2.7.7.18), no gene assigned.
- Iminoaspartate + Glycerone-phosphate => 2 H2O + Phosphate + Quinolinate in the cytosol. glycerone phosphate:iminosuccinate alkyltransferase (cyclizing) (EC 2.5.1.72), encoded by NZ_AP017305_1_2406013_2406981.
- H+ + PRPP + Quinolinate => PPi + CO2 + Nicotinate ribonucleotide in the cytosol. Nicotinate-nucleotide:pyrophosphate phosphoribosyltransferase (carboxylating) (EC 2.4.2.19), no gene assigned.
- ATP + Nicotinate ribonucleotide <=> PPi + Deamido-NAD in the cytosol. ATP:nicotinamide-nucleotide adenylyltransferase (EC 2.7.7.18), no gene assigned.
- NH3 + ATP + Deamido-NAD => PPi + 2 H+ + NAD + AMP in the cytosol. deamido-NAD+:ammonia ligase (AMP-forming) (EC 6.3.5.1), encoded by NZ_AP017305_1_4799073_4797412.
- H2O + ATP + L-Glutamine + Deamido-NAD => PPi + 2 H+ + NAD + L-Glutamate + AMP in the cytosol. Deamido-NAD+:L-glutamine amido-ligase (AMP-forming) (EC 6.3.5.1), encoded by NZ_AP017305_1_4799073_4797412.

Genes: NZ_AP017305_1_4799073_4797412, NZ_AP017305_1_2406013_2406981